Pathway: Cell cycle - Caulobacter - Neorhizobium galegae bv. orientalis HAMBI 540
KEGG pathway ngg04112
Organism: Neorhizobium galegae bv. orientalis HAMBI 540 (Prokaryotes > Bacteria > Alphaproteobacteria > Neorhizobium)
The steps and any description are KEGG's general ones. This genome's genes are matched to them by orthology.
Class: Cellular Processes > Cell growth and death

Interactions and regulation (reference wiring, genes placed by orthology):
* RG540_CH09010 [pleC]/RG540_CH16550 [pleC] activates pleD by phosphorylation.
* RG540_CH09010 [pleC]/RG540_CH16550 [pleC] inhibits divK by dephosphorylation.
* RG540_CH09010 [pleC]/RG540_CH16550 [pleC] binds divJ.
* divK inhibits cckA.
* cckA activates chpT by phosphorylation.
* chpT activates ctrA by phosphorylation.
* chpT inhibits RG540_CH30960 [cpdR]/RG540_CH35940 [cpdR] by phosphorylation.
* ctrA induces expression of divK, ftsQ, RG540_CH13450 [ftsZ]/RG540_CH21770 [ftsZ], ftsA, ftsW, RG540_CH21840 [murG], babI, RG540_CH03960 [flp]/RG540_CH43820 [flp] and pleD.
* divJ activates divK and pleD by phosphorylation.
* dnaA induces expression of RG540_CH10370 [dnaB].
* RG540_CH11800 [lon] inhibits babI.
* The complex of clpP + clpX inhibits ctrA.
* The complex of clpP + clpX inhibits RG540_CH30960 [cpdR]/RG540_CH35940 [cpdR].

Genes:
* RG540_CH11800: Lon protease [K01338; EC 3.4.21.53]
* clpP (RG540_CH11780): ATP-dependent Clp protease, proteolytic subunit ClpP [K01358; EC 3.4.21.92]
* clpP (RG540_CH25630): ATP-dependent Clp protease, proteolytic subunit ClpP [K01358; EC 3.4.21.92]
* dnaA (RG540_CH00010): Chromosomal replication initiator protein DnaA [K02313]
* RG540_CH10370: Replicative DNA helicase [K02314; EC 5.6.2.3]
* pleD (RG540_CH12350): Response regulator PleD [K02488; EC 2.7.7.65]
* RG540_CH21840: UDP-N-acetylglucosamine--N-acetylmuramyl-(pentapeptide) pyrophosphoryl-undecaprenol N-acetylglucosamine transferase [K02563; EC 2.4.1.227]
* RG540_CH03960: Hypothetical protein [K02651]
* RG540_CH43820: Hypothetical protein [K02651]
* RG540_CH13450: Cell division protein ftsZ [K03531]
* RG540_CH21770: Hypothetical protein [K03531]
* clpX (RG540_CH11790): ATP-dependent Clp protease ATP-binding subunit ClpX [K03544]
* ftsW (RG540_CH21850): Cell division protein FtsW [K03588; EC 2.4.99.28]
* ftsQ (RG540_CH21790): Cell division protein FtsQ [K03589]
* ftsA (RG540_CH21780): Cell division protein FtsA [K03590]
* RG540_CH09010: Putative two-component sensor histidine kinase with a ATP-binding domain (C-term) [K07716; EC 2.7.13.3]
* RG540_CH16550: Histidine kinase [K07716; EC 2.7.13.3]
* divJ (RG540_CH08310): Two-component system, PleD family, sensor histidine kinase DivJ [K11357; EC 2.7.13.3]
* divK (RG540_CH12340): Polar-differentiation response regulator DivK [K11443]
* RG540_CH15840: Membrane metalloproteinase [K11749; EC 3.4.24.-]
* babI (RG540_CH06030): Modification methylase BabI [K13581; EC 2.1.1.72]
* ctrA (RG540_CH28300): Cell cycle response regulator CtrA [K13584]
* cckA (RG540_CH17240): Cell cycle control histidine kinase CckA [K13587; EC 2.7.13.3]
* chpT (RG540_CH28320): Histidine phosphotransferase ChpT [K13588]
* RG540_CH30960: Putative response regulator receiver (CheY-like protein) [K13589]
* RG540_CH35940: Response regulator [K13589]
